Path2Models BMID000000141017: Pentose and glucuronate interconversions
Organism: Xylella fastidiosa (strain M23)
5 reactions and 7 genes.
The model assigns no subsystems; reactions are grouped by the KEGG pathway of their KEGG reaction, so a group may be only a fragment of its pathway. Arrows are two-way because the pipeline did not curate directions.

- D-xylulose 5-phosphate(2-) <=> D-ribulose 5-phosphate(2-) in the intracellular. D-Ribulose-5-phosphate 3-epimerase (EC 5.1.3.1), encoded by XfasM23_0156 or MetaCyc_GJJI_169_MONOMER.
- H(+) + diphosphate(3-) + UDP-D-glucose(2-) <=> H(+) + UTP (3-) + alpha-D-glucose 1-phosphate(2-) in the intracellular. UTP:alpha-D-glucose-1-phosphate uridylyltransferase (EC 2.7.7.9), encoded by XfasM23_1534 or MetaCyc_GJJI_1569_MONOMER.
- H2O + UDP-D-glucose(2-) + 2 NAD(+) <=> 3 H(+) + 2 NADH(2-) + UDP-alpha-D-glucuronate(3-) in the intracellular. UDP-glucose:NAD+ 6-oxidoreductase (EC 1.1.1.22), encoded by XfasM23_1244 or MetaCyc_GJJI_1277_MONOMER.
- H2O + Pectate <=> alpha-D-galacturonate + Pectate in the intracellular. Poly(1,4-alpha-D-galacturonate) galacturonohydrolase (EC 3.2.1.15, 3.2.1.67), encoded by XfasM23_1570.
- H2O + Pectate <=> alpha-D,alpha-D-digalacturonate + Pectate in the intracellular. Poly(1,4-alpha-D-galacturonate) glycanohydrolase (EC 3.2.1.15), encoded by XfasM23_1570.

Genes: XfasM23_0156, MetaCyc_GJJI_169_MONOMER, XfasM23_1570, XfasM23_1534, MetaCyc_GJJI_1569_MONOMER, XfasM23_1244, MetaCyc_GJJI_1277_MONOMER